One subsystem of blankName (SysBioChalmers/Yarrowia_Multifactor), a genome-scale metabolic model of Yarrowia lipolytica CLIB122: 74 reactions.

- O-acetylcarnitine [peroxisome] → O-acetylcarnitine [cytoplasm]. acetylcarnitine transport, no gene assigned.
- (R)-carnitine [cytoplasm] → (R)-carnitine [peroxisome]. carnitine transport, no gene assigned.
- (R)-carnitine [cytoplasm] + O-acetylcarnitine [peroxisome] → O-acetylcarnitine [cytoplasm] + (R)-carnitine [peroxisome]. carnitine-acetylcarnitine carrier, no gene assigned.
- CO2 [cytoplasm] → CO2 [peroxisome]. CO2 transport, no gene assigned.
- CO2 [peroxisome] → CO2 [cytoplasm]. CO2 transport (reversible), no gene assigned.
- CoA [peroxisome] → CoA [cytoplasm]. coenzyme A transport, no gene assigned.
- CoA [cytoplasm] → CoA [peroxisome]. coenzyme A transport (reversible), no gene assigned.
- diphosphate [cytoplasm] → diphosphate [peroxisome]. diphosphate transport, no gene assigned.
- diphosphate [peroxisome] → diphosphate [cytoplasm]. diphosphate transport (reversible), no gene assigned.
- oxygen [cytoplasm] → oxygen [peroxisome]. O2 transport, no gene assigned.
- oxygen [peroxisome] → oxygen [cytoplasm]. O2 transport (reversible), no gene assigned.
- H2O [cytoplasm] → H2O [peroxisome]. water diffusion, no gene assigned.
- H2O [peroxisome] → H2O [cytoplasm]. water diffusion (reversible), no gene assigned.
- ATP [cytoplasm] + lauroyl-CoA [cytoplasm] + H2O [cytoplasm] → H+_p+1 [cytoplasm] + ADP [cytoplasm] + lauroyl-CoA [peroxisome] + phosphate [cytoplasm]. fatty acyl-CoA transport via ABC system (C12:0), no gene assigned.
- H+_p+1 [cytoplasm] → H+_p+1 [peroxisome]. H+ diffusion, no gene assigned.
- ADP [peroxisome] + H+_p+1 [peroxisome] + ATP [cytoplasm] → H+_p+1 [cytoplasm] + ADP [cytoplasm] + ATP [peroxisome]. ADP/ATP transporter, no gene assigned.
- H+_p+1 [peroxisome] + ATP [cytoplasm] + AMP [peroxisome] → H+_p+1 [cytoplasm] + ATP [peroxisome] + AMP [cytoplasm]. AMP/ATP transporter, no gene assigned.
- H+_p+1 [peroxisome] → H+_p+1 [cytoplasm]. H+ diffusion (reversible), no gene assigned.
- ATP [cytoplasm] + myristoyl-CoA [cytoplasm] + H2O [cytoplasm] → H+_p+1 [cytoplasm] + ADP [cytoplasm] + myristoyl-CoA [peroxisome] + phosphate [cytoplasm]. fatty acyl-CoA transport via ABC system (C14:0), no gene assigned.
- palmitoyl-CoA [cytoplasm] + ATP [cytoplasm] + H2O [cytoplasm] → H+_p+1 [cytoplasm] + ADP [cytoplasm] + palmitoyl-CoA [peroxisome] + phosphate [cytoplasm]. fatty acyl-CoA transport via ABC system (C16:0), no gene assigned.
- ATP [cytoplasm] + palmitoleoyl-CoA [cytoplasm] + H2O [cytoplasm] → H+_p+1 [cytoplasm] + ADP [cytoplasm] + palmitoleoyl-CoA [peroxisome] + phosphate [cytoplasm]. fatty acyl-CoA transport via ABC system (C16:1), no gene assigned.
- stearoyl-CoA [cytoplasm] + ATP [cytoplasm] + H2O [cytoplasm] → H+_p+1 [cytoplasm] + ADP [cytoplasm] + stearoyl-CoA [peroxisome] + phosphate [cytoplasm]. fatty acyl-CoA transport via ABC system (C18:0), no gene assigned.
- ATP [cytoplasm] + oleoyl-CoA [cytoplasm] + H2O [cytoplasm] → H+_p+1 [cytoplasm] + ADP [cytoplasm] + oleoyl-CoA [peroxisome] + phosphate [cytoplasm]. fatty acyl-CoA transport via ABC system (C18:1), no gene assigned.
- ATP [cytoplasm] + icosanoyl-CoA [cytoplasm] + H2O [cytoplasm] → H+_p+1 [cytoplasm] + ADP [cytoplasm] + icosanoyl-CoA [peroxisome] + phosphate [cytoplasm]. fatty acyl-CoA transport via ABC system (C20:0), no gene assigned.
- ATP [cytoplasm] + docosanoyl-CoA [cytoplasm] + H2O [cytoplasm] → H+_p+1 [cytoplasm] + ADP [cytoplasm] + docosanoyl-CoA [peroxisome] + phosphate [cytoplasm]. fatty acyl-CoA transport via ABC system (C22:0), no gene assigned.
- tetracosanoyl-CoA [cytoplasm] + ATP [cytoplasm] + H2O [cytoplasm] → H+_p+1 [cytoplasm] + ADP [cytoplasm] + tetracosanoyl-CoA [peroxisome] + phosphate [cytoplasm]. fatty acyl-CoA transport via ABC system (C24:0), no gene assigned.
- hexacosanoyl-CoA [cytoplasm] + ATP [cytoplasm] + H2O [cytoplasm] → H+_p+1 [cytoplasm] + ADP [cytoplasm] + hexacosanoyl-CoA [peroxisome] + phosphate [cytoplasm]. fatty acyl-CoA transport via ABC system (C26:0), no gene assigned.
- ATP [cytoplasm] + linoleoyl-CoA [cytoplasm] + H2O [cytoplasm] → H+_p+1 [cytoplasm] + ADP [cytoplasm] + linoleoyl-CoA [peroxisome] + phosphate [cytoplasm]. fatty acyl-CoA transport via ABC system (C18:2), no gene assigned.
- stearate [cytoplasm] → stearate [peroxisome]. octadecanoate (n-C18:0) transport, no gene assigned.
- stearate [peroxisome] → stearate [cytoplasm]. octadecanoate (n-C18:0) transport (reversible), no gene assigned.
- 4-hydroxy-2-oxoglutarate [cytoplasm] → 4-hydroxy-2-oxoglutarate [peroxisome]. 4-hydroxy-2-oxoglutarate transport, no gene assigned.
- 4-hydroxy-2-oxoglutarate [peroxisome] → 4-hydroxy-2-oxoglutarate [cytoplasm]. 4-hydroxy-2-oxoglutarate transport (reversible), no gene assigned.
- 2-oxoglutarate [cytoplasm] → 2-oxoglutarate [peroxisome]. AKG transporter, peroxisome, no gene assigned.
- 2-oxoglutarate [peroxisome] → 2-oxoglutarate [cytoplasm]. AKG transporter, peroxisome (reversible), no gene assigned.
- L-aspartate [cytoplasm] + L-glutamate [peroxisome] → L-aspartate [peroxisome] + L-glutamate [cytoplasm]. aspartate-glutamate transporter, no gene assigned.
- L-aspartate [peroxisome] + L-glutamate [cytoplasm] → L-aspartate [cytoplasm] + L-glutamate [peroxisome]. aspartate-glutamate transporter (reversible), no gene assigned.
- citrate [cytoplasm] + isocitrate [peroxisome] → citrate [peroxisome] + isocitrate [cytoplasm]. citrate/isocitrate antiport, no gene assigned.
- citrate [peroxisome] + isocitrate [cytoplasm] → citrate [cytoplasm] + isocitrate [peroxisome]. citrate/isocitrate antiport (reversible), no gene assigned.
- citrate [cytoplasm] + (S)-malate [peroxisome] → citrate [peroxisome] + (S)-malate [cytoplasm]. citrate/malate antiport (reversible), no gene assigned.
- citrate [peroxisome] + (S)-malate [cytoplasm] → citrate [cytoplasm] + (S)-malate [peroxisome]. citrate/malate antiport, no gene assigned.
- oxaloacetate [cytoplasm] + (S)-malate [peroxisome] → oxaloacetate [peroxisome] + (S)-malate [cytoplasm]. malate/oxaloacetate shuttle, no gene assigned.
- oxaloacetate [peroxisome] + (S)-malate [cytoplasm] → oxaloacetate [cytoplasm] + (S)-malate [peroxisome]. malate/oxaloacetate shuttle (reversible), no gene assigned.
- decanoate [cytoplasm] → decanoate [peroxisome]. decanoate (n-C10:0) transport, cytoplasm-peroxisome, no gene assigned.
- decanoate [peroxisome] → decanoate [cytoplasm]. decanoate (n-C10:0) transport, cytoplasm-peroxisome (reversible), no gene assigned.
- laurate [cytoplasm] → laurate [peroxisome]. laurate (n-C12:0) transport, cytoplasm-peroxisome, no gene assigned.
- laurate [peroxisome] → laurate [cytoplasm]. laurate (n-C12:0) transport, cytoplasm-peroxisome (reversible), no gene assigned.
- myristate [cytoplasm] → myristate [peroxisome]. myristate (n-C14:0) transport, cytoplasm-peroxisome, no gene assigned.
- myristate [peroxisome] → myristate [cytoplasm]. myristate (n-C14:0) transport, cytoplasm-peroxisome (reversible), no gene assigned.
- palmitate [cytoplasm] → palmitate [peroxisome]. palmitate (n-C16:0) transport, cytoplasm-peroxisome, no gene assigned.
- palmitate [peroxisome] → palmitate [cytoplasm]. palmitate (n-C16:0) transport, cytoplasm-peroxisome (reversible), no gene assigned.
- palmitoleate [cytoplasm] → palmitoleate [peroxisome]. palmitoleate (n-C16:1) transport, cytoplasm-peroxisome, no gene assigned.
- palmitoleate [peroxisome] → palmitoleate [cytoplasm]. palmitoleate (n-C16:1) transport, cytoplasm-peroxisome (reversible), no gene assigned.
- octanoate [cytoplasm] → octanoate [peroxisome]. octanoate (n-C8:0) transport, cytoplasm-peroxisome, no gene assigned.
- octanoate [peroxisome] → octanoate [cytoplasm]. octanoate (n-C8:0) transport, cytoplasm-peroxisome (reversible), no gene assigned.
- glyoxylate [cytoplasm] → glyoxylate [peroxisome]. glyoxylate transport, no gene assigned.
- glyoxylate [peroxisome] → glyoxylate [cytoplasm]. glyoxylate transport (reversible), no gene assigned.
- erythro-4-hydroxy-L-glutamic acid [cytoplasm] → erythro-4-hydroxy-L-glutamic acid [peroxisome]. L-erythro-4-hydroxyglutamate transport, no gene assigned.
- erythro-4-hydroxy-L-glutamic acid [peroxisome] → erythro-4-hydroxy-L-glutamic acid [cytoplasm]. L-erythro-4-hydroxyglutamate transport (reversible), no gene assigned.
- NMN [cytoplasm] → NMN [peroxisome]. NMN transport, no gene assigned.
- NMN [peroxisome] → NMN [cytoplasm]. NMN transport (reversible), no gene assigned.
- TRX1-disulphide [cytoplasm] → TRX1-disulphide [peroxisome]. oxidized thioredoxin transport, no gene assigned.
- TRX1-disulphide [peroxisome] → TRX1-disulphide [cytoplasm]. oxidized thioredoxin transport (reversible), no gene assigned.
- TRX1 [cytoplasm] → TRX1 [peroxisome]. reduced thioredoxin transport, no gene assigned.
- TRX1 [peroxisome] → TRX1 [cytoplasm]. reduced thioredoxin transport (reversible), no gene assigned.
- L-tyrosine [cytoplasm] → L-tyrosine [peroxisome]. tyrosine transport, no gene assigned.
- L-tyrosine [peroxisome] → L-tyrosine [cytoplasm]. tyrosine transport (reversible), no gene assigned.
- butyrate [cytoplasm] → butyrate [peroxisome]. butyrate (n-C4:0) transport, cytoplasm-peroxisome, no gene assigned.
- butyrate [peroxisome] → butyrate [cytoplasm]. butyrate (n-C4:0) transport, cytoplasm-peroxisome (reversible), no gene assigned.
- hexanoate [cytoplasm] → hexanoate [peroxisome]. hexanoate (n-C6:0) transport, cytoplasm-peroxisome, no gene assigned.
- hexanoate [peroxisome] → hexanoate [cytoplasm]. hexanoate (n-C6:0) transport, cytoplasm-peroxisome (reversible), no gene assigned.
- oleate [cytoplasm] → oleate [peroxisome]. octadecenoate (n-C18:1) transport, cytoplasm-peroxisome, no gene assigned.
- oleate [peroxisome] → oleate [cytoplasm]. octadecenoate (n-C18:1) transport, cytoplasm-peroxisome (reversible), no gene assigned.
- linoleate [cytoplasm] → linoleate [peroxisome]. octadecenoate (n-C18:1) transport, cytoplasm-peroxisome, no gene assigned.
- linoleate [peroxisome] → linoleate [cytoplasm]. octadecenoate (n-C18:1) transport, cytoplasm-peroxisome (reversible), no gene assigned.

Subsystem: Transport, peroxisome